myb71 (jotech/gapseq): m-cresol degradation
Organism: an organism or community that the file does not name
11 reactions and 21 genes.

reaction | equation | compartment | EC | gene rule | PMID
4-Hydroxybenzaldehyde:NADP+ oxidoreductase | H2O + NADP + p-Hydroxybenzaldehyde ⇌ 2 H+ + NADPH + 4-Hydroxybenzoate | cytosol | 1.2.1.96 | MYb71_1_2085 or MYb71_1_209 or MYb71_1_2136 or MYb71_1_215 or MYb71_1_2166 or MYb71_1_2579 or MYb71_1_410 or MYb71_1_601 or MYb71_1_948 or MYb71_2_1016 or MYb71_2_1409 or MYb71_2_1903 or MYb71_2_2012 or MYb71_2_2113 or MYb71_2_260 or MYb71_2_451 or MYb71_2_54 or MYb71_2_757 | -
benzaldehyde:NADP+ oxidoreductase | H2O + NADP + Benzaldehyde ⇌ 2 H+ + NADPH + Benzoate | cytosol | 1.2.1.7 | MYb71_1_2085 | -
Phenylethylalcohol:NAD+ oxidoreductase | NAD + 2-phenylethanol ⇌ H+ + NADH + alpha-Tolualdehyde | cytosol | 1.1.1.1 | MYb71_1_142 or MYb71_1_210 | -
4-Hydroxyphenylethanol:NAD+ oxidoreductase | NAD + Tyrosol ⇌ H+ + NADH + 4-Hydroxyphenylacetaldehyde | cytosol | 1.1.1.1 | MYb71_1_142 or MYb71_1_210 | -
p-Methylbenzaldehyde:NADP+ oxidoreductase | H2O + NADP + p-Tolualdehyde ⇌ 2 H+ + NADPH + Toluate | cytosol | 1.2.1.28 | MYb71_1_2085 or MYb71_1_215 or MYb71_1_948 or MYb71_2_1903 | -
Benzaldehyde dehydrogenase | H2O + NAD + p-Tolualdehyde ⇌ 2 H+ + NADH + Toluate | cytosol | 1.2.1.28 | MYb71_1_2085 or MYb71_1_215 or MYb71_1_948 or MYb71_2_1903 | -
rxn03934 | H2O + NADP + o-Tolualdehyde ⇌ 2 H+ + NADPH + o-Toluate | cytosol | 1.2.1.28 | MYb71_1_2085 or MYb71_1_215 or MYb71_1_948 or MYb71_2_1903 | -
rxn03935 | H2O + NADP + m-Tolualdehyde ⇌ 2 H+ + NADPH + m-toluate | cytosol | 1.2.1.28 | MYb71_1_2085 or MYb71_1_215 or MYb71_1_948 or MYb71_2_1903 | -
Benzaldehyde dehydrogenase | H2O + NAD + m-Tolualdehyde ⇌ 2 H+ + NADH + m-toluate | cytosol | 1.2.1.28 | MYb71_1_2085 or MYb71_1_215 or MYb71_1_948 or MYb71_2_1903 | -
3-hydroxybenzaldehyde:NADP+ oxidoreductase | H2O + NADP + 3-Hydroxybenzaldehyde ⇌ 2 H+ + NADPH + 3-Hydroxybenzoate | cytosol | 1.2.1.7 | MYb71_1_2085 | -
3-hydroxybenzoate,NADH:oxygen oxidoreductase (6-hydroxylating) | H+ + O2 + NADH + 3-Hydroxybenzoate → H2O + NAD + Gentisate | cytosol | 1.14.13.24 | MYb71_1_839 | -